Model Exported from COBRA Toolbox (hongzhonglu/yeast_GEM_multi_omics_analysis): Sphingoglycolipid metabolism
Organism: Saccharomyces cerevisiae S288C
83 reactions and 3 genes.

1. inositolphosphotransferase (PI (1-16:0, 2-16:1) MIPC-A (C24))
   mannosylinositol phosphorylceramide A (C24) + 1-phosphatidyl-1D-myo-inositol (1-16:0, 2-16:1) → inositol phosphomannosylinositol phosphoceramide A (C24) + diglyceride (1-16:0, 2-16:1)  (cytoplasm)
   Genes: IPT1 [YDR072C]

2. inositolphosphotransferase (PI (1-16:1, 2-16:1) MIPC-A (C24))
   mannosylinositol phosphorylceramide A (C24) + 1-phosphatidyl-1D-myo-inositol (1-16:1, 2-16:1) → inositol phosphomannosylinositol phosphoceramide A (C24) + diglyceride (1-16:1, 2-16:1)  (cytoplasm)
   Genes: IPT1 [YDR072C]

3. inositolphosphotransferase (PI (1-18:0, 2-16:1) MIPC-A (C24))
   mannosylinositol phosphorylceramide A (C24) + 1-phosphatidyl-1D-myo-inositol (1-18:0, 2-16:1) → inositol phosphomannosylinositol phosphoceramide A (C24) + diglyceride (1-18:0, 2-16:1)  (cytoplasm)
   Genes: IPT1 [YDR072C]

4. inositolphosphotransferase (PI (1-18:1, 2-16:1) MIPC-A (C24))
   mannosylinositol phosphorylceramide A (C24) + 1-phosphatidyl-1D-myo-inositol (1-18:1, 2-16:1) → inositol phosphomannosylinositol phosphoceramide A (C24) + diglyceride (1-18:1, 2-16:1)  (cytoplasm)
   Genes: IPT1 [YDR072C]

5. inositolphosphotransferase (PI (1-16:0, 2-18:1) MIPC-A (C24))
   mannosylinositol phosphorylceramide A (C24) + 1-phosphatidyl-1D-myo-inositol (1-16:0, 2-18:1) → inositol phosphomannosylinositol phosphoceramide A (C24) + diglyceride (1-16:0, 2-18:1)  (cytoplasm)
   Genes: IPT1 [YDR072C]

6. inositolphosphotransferase (PI (1-16:1, 2-18:1) MIPC-A (C24))
   mannosylinositol phosphorylceramide A (C24) + 1-phosphatidyl-1D-myo-inositol (1-16:1, 2-18:1) → inositol phosphomannosylinositol phosphoceramide A (C24) + diglyceride (1-16:1, 2-18:1)  (cytoplasm)
   Genes: IPT1 [YDR072C]

7. inositolphosphotransferase (PI (1-18:0, 2-18:1) MIPC-A (C24))
   mannosylinositol phosphorylceramide A (C24) + 1-phosphatidyl-1D-myo-inositol (1-18:0, 2-18:1) → inositol phosphomannosylinositol phosphoceramide A (C24) + diglyceride (1-18:0, 2-18:1)  (cytoplasm)
   Genes: IPT1 [YDR072C]

8. inositolphosphotransferase (PI (1-18:1, 2-18:1) MIPC-A (C24))
   mannosylinositol phosphorylceramide A (C24) + 1-phosphatidyl-1D-myo-inositol (1-18:1, 2-18:1) → inositol phosphomannosylinositol phosphoceramide A (C24) + diglyceride (1-18:1, 2-18:1)  (cytoplasm)
   Genes: IPT1 [YDR072C]

9. inositolphosphotransferase (PI (1-16:0, 2-16:1) MIPC-A (C26))
   mannosylinositol phosphorylceramide A (C26) + 1-phosphatidyl-1D-myo-inositol (1-16:0, 2-16:1) → inositol phosphomannosylinositol phosphoceramide A (C26) + diglyceride (1-16:0, 2-16:1)  (cytoplasm)
   Genes: IPT1 [YDR072C]

10. inositolphosphotransferase (PI (1-16:1, 2-16:1) MIPC-A (C26))
   mannosylinositol phosphorylceramide A (C26) + 1-phosphatidyl-1D-myo-inositol (1-16:1, 2-16:1) → inositol phosphomannosylinositol phosphoceramide A (C26) + diglyceride (1-16:1, 2-16:1)  (cytoplasm)
   Genes: IPT1 [YDR072C]

11. inositolphosphotransferase (PI (1-18:0, 2-16:1) MIPC-A (C26))
   mannosylinositol phosphorylceramide A (C26) + 1-phosphatidyl-1D-myo-inositol (1-18:0, 2-16:1) → inositol phosphomannosylinositol phosphoceramide A (C26) + diglyceride (1-18:0, 2-16:1)  (cytoplasm)
   Genes: IPT1 [YDR072C]

12. inositolphosphotransferase (PI (1-18:1, 2-16:1) MIPC-A (C26))
   mannosylinositol phosphorylceramide A (C26) + 1-phosphatidyl-1D-myo-inositol (1-18:1, 2-16:1) → inositol phosphomannosylinositol phosphoceramide A (C26) + diglyceride (1-18:1, 2-16:1)  (cytoplasm)
   Genes: IPT1 [YDR072C]

13. inositolphosphotransferase (PI (1-16:0, 2-18:1) MIPC-A (C26))
   mannosylinositol phosphorylceramide A (C26) + 1-phosphatidyl-1D-myo-inositol (1-16:0, 2-18:1) → inositol phosphomannosylinositol phosphoceramide A (C26) + diglyceride (1-16:0, 2-18:1)  (cytoplasm)
   Genes: IPT1 [YDR072C]

14. inositolphosphotransferase (PI (1-16:1, 2-18:1) MIPC-A (C26))
   mannosylinositol phosphorylceramide A (C26) + 1-phosphatidyl-1D-myo-inositol (1-16:1, 2-18:1) → inositol phosphomannosylinositol phosphoceramide A (C26) + diglyceride (1-16:1, 2-18:1)  (cytoplasm)
   Genes: IPT1 [YDR072C]

15. inositolphosphotransferase (PI (1-18:0, 2-18:1) MIPC-A (C26))
   mannosylinositol phosphorylceramide A (C26) + 1-phosphatidyl-1D-myo-inositol (1-18:0, 2-18:1) → inositol phosphomannosylinositol phosphoceramide A (C26) + diglyceride (1-18:0, 2-18:1)  (cytoplasm)
   Genes: IPT1 [YDR072C]

16. inositolphosphotransferase (PI (1-18:1, 2-18:1) MIPC-A (C26))
   mannosylinositol phosphorylceramide A (C26) + 1-phosphatidyl-1D-myo-inositol (1-18:1, 2-18:1) → inositol phosphomannosylinositol phosphoceramide A (C26) + diglyceride (1-18:1, 2-18:1)  (cytoplasm)
   Genes: IPT1 [YDR072C]

17. inositolphosphotransferase (PI (1-16:0, 2-16:1) MIPC-B' (C24))
   mannosylinositol phosphorylceramide B' (C24) + 1-phosphatidyl-1D-myo-inositol (1-16:0, 2-16:1) → inositol phosphomannosylinositol phosphoceramide B' (C24) + diglyceride (1-16:0, 2-16:1)  (cytoplasm)
   Genes: IPT1 [YDR072C]

18. inositolphosphotransferase (PI (1-16:1, 2-16:1) MIPC-B' (C24))
   mannosylinositol phosphorylceramide B' (C24) + 1-phosphatidyl-1D-myo-inositol (1-16:1, 2-16:1) → inositol phosphomannosylinositol phosphoceramide B' (C24) + diglyceride (1-16:1, 2-16:1)  (cytoplasm)
   Genes: IPT1 [YDR072C]

19. inositolphosphotransferase (PI (1-18:0, 2-16:1) MIPC-B' (C24))
   mannosylinositol phosphorylceramide B' (C24) + 1-phosphatidyl-1D-myo-inositol (1-18:0, 2-16:1) → inositol phosphomannosylinositol phosphoceramide B' (C24) + diglyceride (1-18:0, 2-16:1)  (cytoplasm)
   Genes: IPT1 [YDR072C]

20. inositolphosphotransferase (PI (1-18:1, 2-16:1) MIPC-B' (C24))
   mannosylinositol phosphorylceramide B' (C24) + 1-phosphatidyl-1D-myo-inositol (1-18:1, 2-16:1) → inositol phosphomannosylinositol phosphoceramide B' (C24) + diglyceride (1-18:1, 2-16:1)  (cytoplasm)
   Genes: IPT1 [YDR072C]

21. inositolphosphotransferase (PI (1-16:0, 2-18:1) MIPC-B' (C24))
   mannosylinositol phosphorylceramide B' (C24) + 1-phosphatidyl-1D-myo-inositol (1-16:0, 2-18:1) → inositol phosphomannosylinositol phosphoceramide B' (C24) + diglyceride (1-16:0, 2-18:1)  (cytoplasm)
   Genes: IPT1 [YDR072C]

22. inositolphosphotransferase (PI (1-16:1, 2-18:1) MIPC-B' (C24))
   mannosylinositol phosphorylceramide B' (C24) + 1-phosphatidyl-1D-myo-inositol (1-16:1, 2-18:1) → inositol phosphomannosylinositol phosphoceramide B' (C24) + diglyceride (1-16:1, 2-18:1)  (cytoplasm)
   Genes: IPT1 [YDR072C]

23. inositolphosphotransferase (PI (1-18:0, 2-18:1) MIPC-B' (C24))
   mannosylinositol phosphorylceramide B' (C24) + 1-phosphatidyl-1D-myo-inositol (1-18:0, 2-18:1) → inositol phosphomannosylinositol phosphoceramide B' (C24) + diglyceride (1-18:0, 2-18:1)  (cytoplasm)
   Genes: IPT1 [YDR072C]

24. inositolphosphotransferase (PI (1-18:1, 2-18:1) MIPC-B' (C24))
   mannosylinositol phosphorylceramide B' (C24) + 1-phosphatidyl-1D-myo-inositol (1-18:1, 2-18:1) → inositol phosphomannosylinositol phosphoceramide B' (C24) + diglyceride (1-18:1, 2-18:1)  (cytoplasm)
   Genes: IPT1 [YDR072C]

25. inositolphosphotransferase (PI (1-16:0, 2-16:1) MIPC-B' (C26))
   mannosylinositol phosphorylceramide B' (C26) + 1-phosphatidyl-1D-myo-inositol (1-16:0, 2-16:1) → inositol phosphomannosylinositol phosphoceramide B' (C26) + diglyceride (1-16:0, 2-16:1)  (cytoplasm)
   Genes: IPT1 [YDR072C]

26. inositolphosphotransferase (PI (1-16:1, 2-16:1) MIPC-B' (C26))
   mannosylinositol phosphorylceramide B' (C26) + 1-phosphatidyl-1D-myo-inositol (1-16:1, 2-16:1) → inositol phosphomannosylinositol phosphoceramide B' (C26) + diglyceride (1-16:1, 2-16:1)  (cytoplasm)
   Genes: IPT1 [YDR072C]

27. inositolphosphotransferase (PI (1-18:0, 2-16:1) MIPC-B' (C26))
   mannosylinositol phosphorylceramide B' (C26) + 1-phosphatidyl-1D-myo-inositol (1-18:0, 2-16:1) → inositol phosphomannosylinositol phosphoceramide B' (C26) + diglyceride (1-18:0, 2-16:1)  (cytoplasm)
   Genes: IPT1 [YDR072C]

28. inositolphosphotransferase (PI (1-18:1, 2-16:1) MIPC-B' (C26))
   mannosylinositol phosphorylceramide B' (C26) + 1-phosphatidyl-1D-myo-inositol (1-18:1, 2-16:1) → inositol phosphomannosylinositol phosphoceramide B' (C26) + diglyceride (1-18:1, 2-16:1)  (cytoplasm)
   Genes: IPT1 [YDR072C]

29. inositolphosphotransferase (PI (1-16:0, 2-18:1) MIPC-B' (C26))
   mannosylinositol phosphorylceramide B' (C26) + 1-phosphatidyl-1D-myo-inositol (1-16:0, 2-18:1) → inositol phosphomannosylinositol phosphoceramide B' (C26) + diglyceride (1-16:0, 2-18:1)  (cytoplasm)
   Genes: IPT1 [YDR072C]

30. inositolphosphotransferase (PI (1-16:1, 2-18:1) MIPC-B' (C26))
   mannosylinositol phosphorylceramide B' (C26) + 1-phosphatidyl-1D-myo-inositol (1-16:1, 2-18:1) → inositol phosphomannosylinositol phosphoceramide B' (C26) + diglyceride (1-16:1, 2-18:1)  (cytoplasm)
   Genes: IPT1 [YDR072C]

31. inositolphosphotransferase (PI (1-18:0, 2-18:1) MIPC-B' (C26))
   mannosylinositol phosphorylceramide B' (C26) + 1-phosphatidyl-1D-myo-inositol (1-18:0, 2-18:1) → inositol phosphomannosylinositol phosphoceramide B' (C26) + diglyceride (1-18:0, 2-18:1)  (cytoplasm)
   Genes: IPT1 [YDR072C]

32. inositolphosphotransferase (PI (1-18:1, 2-18:1) MIPC-B' (C26))
   mannosylinositol phosphorylceramide B' (C26) + 1-phosphatidyl-1D-myo-inositol (1-18:1, 2-18:1) → inositol phosphomannosylinositol phosphoceramide B' (C26) + diglyceride (1-18:1, 2-18:1)  (cytoplasm)
   Genes: IPT1 [YDR072C]

33. inositolphosphotransferase (PI (1-16:0, 2-16:1) MIPC-B (C24))
   mannosylinositol phosphorylceramide B (C24) + 1-phosphatidyl-1D-myo-inositol (1-16:0, 2-16:1) → inositol phosphomannosylinositol phosphoceramide B (C24) + diglyceride (1-16:0, 2-16:1)  (cytoplasm)
   Genes: IPT1 [YDR072C]

34. inositolphosphotransferase (PI (1-16:1, 2-16:1) MIPC-B (C24))
   mannosylinositol phosphorylceramide B (C24) + 1-phosphatidyl-1D-myo-inositol (1-16:1, 2-16:1) → inositol phosphomannosylinositol phosphoceramide B (C24) + diglyceride (1-16:1, 2-16:1)  (cytoplasm)
   Genes: IPT1 [YDR072C]

35. inositolphosphotransferase (PI (1-18:0, 2-16:1) MIPC-B (C24))
   mannosylinositol phosphorylceramide B (C24) + 1-phosphatidyl-1D-myo-inositol (1-18:0, 2-16:1) → inositol phosphomannosylinositol phosphoceramide B (C24) + diglyceride (1-18:0, 2-16:1)  (cytoplasm)
   Genes: IPT1 [YDR072C]

36. inositolphosphotransferase (PI (1-18:1, 2-16:1) MIPC-B (C24))
   mannosylinositol phosphorylceramide B (C24) + 1-phosphatidyl-1D-myo-inositol (1-18:1, 2-16:1) → inositol phosphomannosylinositol phosphoceramide B (C24) + diglyceride (1-18:1, 2-16:1)  (cytoplasm)
   Genes: IPT1 [YDR072C]

37. inositolphosphotransferase (PI (1-16:0, 2-18:1) MIPC-B (C24))
   mannosylinositol phosphorylceramide B (C24) + 1-phosphatidyl-1D-myo-inositol (1-16:0, 2-18:1) → inositol phosphomannosylinositol phosphoceramide B (C24) + diglyceride (1-16:0, 2-18:1)  (cytoplasm)
   Genes: IPT1 [YDR072C]

38. inositolphosphotransferase (PI (1-16:1, 2-18:1) MIPC-B (C24))
   mannosylinositol phosphorylceramide B (C24) + 1-phosphatidyl-1D-myo-inositol (1-16:1, 2-18:1) → inositol phosphomannosylinositol phosphoceramide B (C24) + diglyceride (1-16:1, 2-18:1)  (cytoplasm)
   Genes: IPT1 [YDR072C]

39. inositolphosphotransferase (PI (1-18:0, 2-18:1) MIPC-B (C24))
   mannosylinositol phosphorylceramide B (C24) + 1-phosphatidyl-1D-myo-inositol (1-18:0, 2-18:1) → inositol phosphomannosylinositol phosphoceramide B (C24) + diglyceride (1-18:0, 2-18:1)  (cytoplasm)
   Genes: IPT1 [YDR072C]

40. inositolphosphotransferase (PI (1-18:1, 2-18:1) MIPC-B (C24))
   mannosylinositol phosphorylceramide B (C24) + 1-phosphatidyl-1D-myo-inositol (1-18:1, 2-18:1) → inositol phosphomannosylinositol phosphoceramide B (C24) + diglyceride (1-18:1, 2-18:1)  (cytoplasm)
   Genes: IPT1 [YDR072C]

41. inositolphosphotransferase (PI (1-16:0, 2-16:1) MIPC-B (C26))
   mannosylinositol phosphorylceramide B (C26) + 1-phosphatidyl-1D-myo-inositol (1-16:0, 2-16:1) → inositol phosphomannosylinositol phosphoceramide B (C26) + diglyceride (1-16:0, 2-16:1)  (cytoplasm)
   Genes: IPT1 [YDR072C]

42. inositolphosphotransferase (PI (1-16:1, 2-16:1) MIPC-B (C26))
   mannosylinositol phosphorylceramide B (C26) + 1-phosphatidyl-1D-myo-inositol (1-16:1, 2-16:1) → inositol phosphomannosylinositol phosphoceramide B (C26) + diglyceride (1-16:1, 2-16:1)  (cytoplasm)
   Genes: IPT1 [YDR072C]

43. inositolphosphotransferase (PI (1-18:0, 2-16:1) MIPC-B (C26))
   mannosylinositol phosphorylceramide B (C26) + 1-phosphatidyl-1D-myo-inositol (1-18:0, 2-16:1) → inositol phosphomannosylinositol phosphoceramide B (C26) + diglyceride (1-18:0, 2-16:1)  (cytoplasm)
   Genes: IPT1 [YDR072C]

44. inositolphosphotransferase (PI (1-18:1, 2-16:1) MIPC-B (C26))
   mannosylinositol phosphorylceramide B (C26) + 1-phosphatidyl-1D-myo-inositol (1-18:1, 2-16:1) → inositol phosphomannosylinositol phosphoceramide B (C26) + diglyceride (1-18:1, 2-16:1)  (cytoplasm)
   Genes: IPT1 [YDR072C]

45. inositolphosphotransferase (PI (1-16:0, 2-18:1) MIPC-B (C26))
   mannosylinositol phosphorylceramide B (C26) + 1-phosphatidyl-1D-myo-inositol (1-16:0, 2-18:1) → inositol phosphomannosylinositol phosphoceramide B (C26) + diglyceride (1-16:0, 2-18:1)  (cytoplasm)
   Genes: IPT1 [YDR072C]

46. inositolphosphotransferase (PI (1-16:1, 2-18:1) MIPC-B (C26))
   mannosylinositol phosphorylceramide B (C26) + 1-phosphatidyl-1D-myo-inositol (1-16:1, 2-18:1) → inositol phosphomannosylinositol phosphoceramide B (C26) + diglyceride (1-16:1, 2-18:1)  (cytoplasm)
   Genes: IPT1 [YDR072C]

47. inositolphosphotransferase (PI (1-18:0, 2-18:1) MIPC-B (C26))
   mannosylinositol phosphorylceramide B (C26) + 1-phosphatidyl-1D-myo-inositol (1-18:0, 2-18:1) → inositol phosphomannosylinositol phosphoceramide B (C26) + diglyceride (1-18:0, 2-18:1)  (cytoplasm)
   Genes: IPT1 [YDR072C]

48. inositolphosphotransferase (PI (1-18:1, 2-18:1) MIPC-B (C26))
   mannosylinositol phosphorylceramide B (C26) + 1-phosphatidyl-1D-myo-inositol (1-18:1, 2-18:1) → inositol phosphomannosylinositol phosphoceramide B (C26) + diglyceride (1-18:1, 2-18:1)  (cytoplasm)
   Genes: IPT1 [YDR072C]

49. inositolphosphotransferase (PI (1-16:0, 2-16:1) MIPC-C (C24))
   mannosylinositol phosphorylceramide C (C24) + 1-phosphatidyl-1D-myo-inositol (1-16:0, 2-16:1) → inositol phosphomannosylinositol phosphoceramide C (C24) + diglyceride (1-16:0, 2-16:1)  (cytoplasm)
   Genes: IPT1 [YDR072C]

50. inositolphosphotransferase (PI (1-16:1, 2-16:1) MIPC-C (C24))
   mannosylinositol phosphorylceramide C (C24) + 1-phosphatidyl-1D-myo-inositol (1-16:1, 2-16:1) → inositol phosphomannosylinositol phosphoceramide C (C24) + diglyceride (1-16:1, 2-16:1)  (cytoplasm)
   Genes: IPT1 [YDR072C]

51. inositolphosphotransferase (PI (1-18:0, 2-16:1) MIPC-C (C24))
   mannosylinositol phosphorylceramide C (C24) + 1-phosphatidyl-1D-myo-inositol (1-18:0, 2-16:1) → inositol phosphomannosylinositol phosphoceramide C (C24) + diglyceride (1-18:0, 2-16:1)  (cytoplasm)
   Genes: IPT1 [YDR072C]

52. inositolphosphotransferase (PI (1-18:1, 2-16:1) MIPC-C (C24))
   mannosylinositol phosphorylceramide C (C24) + 1-phosphatidyl-1D-myo-inositol (1-18:1, 2-16:1) → inositol phosphomannosylinositol phosphoceramide C (C24) + diglyceride (1-18:1, 2-16:1)  (cytoplasm)
   Genes: IPT1 [YDR072C]

53. inositolphosphotransferase (PI (1-16:0, 2-18:1) MIPC-C (C24))
   mannosylinositol phosphorylceramide C (C24) + 1-phosphatidyl-1D-myo-inositol (1-16:0, 2-18:1) → inositol phosphomannosylinositol phosphoceramide C (C24) + diglyceride (1-16:0, 2-18:1)  (cytoplasm)
   Genes: IPT1 [YDR072C]

54. inositolphosphotransferase (PI (1-16:1, 2-18:1) MIPC-C (C24))
   mannosylinositol phosphorylceramide C (C24) + 1-phosphatidyl-1D-myo-inositol (1-16:1, 2-18:1) → inositol phosphomannosylinositol phosphoceramide C (C24) + diglyceride (1-16:1, 2-18:1)  (cytoplasm)
   Genes: IPT1 [YDR072C]

55. inositolphosphotransferase (PI (1-18:0, 2-18:1) MIPC-C (C24))
   mannosylinositol phosphorylceramide C (C24) + 1-phosphatidyl-1D-myo-inositol (1-18:0, 2-18:1) → inositol phosphomannosylinositol phosphoceramide C (C24) + diglyceride (1-18:0, 2-18:1)  (cytoplasm)
   Genes: IPT1 [YDR072C]

56. inositolphosphotransferase (PI (1-18:1, 2-18:1) MIPC-C (C24))
   mannosylinositol phosphorylceramide C (C24) + 1-phosphatidyl-1D-myo-inositol (1-18:1, 2-18:1) → inositol phosphomannosylinositol phosphoceramide C (C24) + diglyceride (1-18:1, 2-18:1)  (cytoplasm)
   Genes: IPT1 [YDR072C]

57. inositolphosphotransferase (PI (1-16:0, 2-16:1) MIPC-C (C26))
   mannosylinositol phosphorylceramide C (C26) + 1-phosphatidyl-1D-myo-inositol (1-16:0, 2-16:1) → inositol phosphomannosylinositol phosphoceramide C (C26) + diglyceride (1-16:0, 2-16:1)  (cytoplasm)
   Genes: IPT1 [YDR072C]

58. inositolphosphotransferase (PI (1-16:1, 2-16:1) MIPC-C (C26))
   mannosylinositol phosphorylceramide C (C26) + 1-phosphatidyl-1D-myo-inositol (1-16:1, 2-16:1) → inositol phosphomannosylinositol phosphoceramide C (C26) + diglyceride (1-16:1, 2-16:1)  (cytoplasm)
   Genes: IPT1 [YDR072C]

59. inositolphosphotransferase (PI (1-18:0, 2-16:1) MIPC-C (C26))
   mannosylinositol phosphorylceramide C (C26) + 1-phosphatidyl-1D-myo-inositol (1-18:0, 2-16:1) → inositol phosphomannosylinositol phosphoceramide C (C26) + diglyceride (1-18:0, 2-16:1)  (cytoplasm)
   Genes: IPT1 [YDR072C]

60. inositolphosphotransferase (PI (1-18:1, 2-16:1) MIPC-C (C26))
   mannosylinositol phosphorylceramide C (C26) + 1-phosphatidyl-1D-myo-inositol (1-18:1, 2-16:1) → inositol phosphomannosylinositol phosphoceramide C (C26) + diglyceride (1-18:1, 2-16:1)  (cytoplasm)
   Genes: IPT1 [YDR072C]

61. inositolphosphotransferase (PI (1-16:0, 2-18:1) MIPC-C (C26))
   mannosylinositol phosphorylceramide C (C26) + 1-phosphatidyl-1D-myo-inositol (1-16:0, 2-18:1) → inositol phosphomannosylinositol phosphoceramide C (C26) + diglyceride (1-16:0, 2-18:1)  (cytoplasm)
   Genes: IPT1 [YDR072C]

62. inositolphosphotransferase (PI (1-16:1, 2-18:1) MIPC-C (C26))
   mannosylinositol phosphorylceramide C (C26) + 1-phosphatidyl-1D-myo-inositol (1-16:1, 2-18:1) → inositol phosphomannosylinositol phosphoceramide C (C26) + diglyceride (1-16:1, 2-18:1)  (cytoplasm)
   Genes: IPT1 [YDR072C]

63. inositolphosphotransferase (PI (1-18:0, 2-18:1) MIPC-C (C26))
   mannosylinositol phosphorylceramide C (C26) + 1-phosphatidyl-1D-myo-inositol (1-18:0, 2-18:1) → inositol phosphomannosylinositol phosphoceramide C (C26) + diglyceride (1-18:0, 2-18:1)  (cytoplasm)
   Genes: IPT1 [YDR072C]

64. inositolphosphotransferase (PI (1-18:1, 2-18:1) MIPC-C (C26))
   mannosylinositol phosphorylceramide C (C26) + 1-phosphatidyl-1D-myo-inositol (1-18:1, 2-18:1) → inositol phosphomannosylinositol phosphoceramide C (C26) + diglyceride (1-18:1, 2-18:1)  (cytoplasm)
   Genes: IPT1 [YDR072C]

65. inositolphosphotransferase (PI (1-16:0, 2-16:1) MIPC-D (C24))
   mannosylinositol phosphorylceramide D (C24) + 1-phosphatidyl-1D-myo-inositol (1-16:0, 2-16:1) → inositol phosphomannosylinositol phosphoceramide D (C24) + diglyceride (1-16:0, 2-16:1)  (cytoplasm)
   Genes: IPT1 [YDR072C]

66. inositolphosphotransferase (PI (1-16:1, 2-16:1) MIPC-D (C24))
   mannosylinositol phosphorylceramide D (C24) + 1-phosphatidyl-1D-myo-inositol (1-16:1, 2-16:1) → inositol phosphomannosylinositol phosphoceramide D (C24) + diglyceride (1-16:1, 2-16:1)  (cytoplasm)
   Genes: IPT1 [YDR072C]

67. inositolphosphotransferase (PI (1-18:0, 2-16:1) MIPC-D (C24))
   mannosylinositol phosphorylceramide D (C24) + 1-phosphatidyl-1D-myo-inositol (1-18:0, 2-16:1) → inositol phosphomannosylinositol phosphoceramide D (C24) + diglyceride (1-18:0, 2-16:1)  (cytoplasm)
   Genes: IPT1 [YDR072C]

68. inositolphosphotransferase (PI (1-18:1, 2-16:1) MIPC-D (C24))
   mannosylinositol phosphorylceramide D (C24) + 1-phosphatidyl-1D-myo-inositol (1-18:1, 2-16:1) → inositol phosphomannosylinositol phosphoceramide D (C24) + diglyceride (1-18:1, 2-16:1)  (cytoplasm)
   Genes: IPT1 [YDR072C]

69. inositolphosphotransferase (PI (1-16:0, 2-18:1) MIPC-D (C24))
   mannosylinositol phosphorylceramide D (C24) + 1-phosphatidyl-1D-myo-inositol (1-16:0, 2-18:1) → inositol phosphomannosylinositol phosphoceramide D (C24) + diglyceride (1-16:0, 2-18:1)  (cytoplasm)
   Genes: IPT1 [YDR072C]

70. inositolphosphotransferase (PI (1-16:1, 2-18:1) MIPC-D (C24))
   mannosylinositol phosphorylceramide D (C24) + 1-phosphatidyl-1D-myo-inositol (1-16:1, 2-18:1) → inositol phosphomannosylinositol phosphoceramide D (C24) + diglyceride (1-16:1, 2-18:1)  (cytoplasm)
   Genes: IPT1 [YDR072C]

71. inositolphosphotransferase (PI (1-18:0, 2-18:1) MIPC-D (C24))
   mannosylinositol phosphorylceramide D (C24) + 1-phosphatidyl-1D-myo-inositol (1-18:0, 2-18:1) → inositol phosphomannosylinositol phosphoceramide D (C24) + diglyceride (1-18:0, 2-18:1)  (cytoplasm)
   Genes: IPT1 [YDR072C]

72. inositolphosphotransferase (PI (1-18:1, 2-18:1) MIPC-D (C24))
   mannosylinositol phosphorylceramide D (C24) + 1-phosphatidyl-1D-myo-inositol (1-18:1, 2-18:1) → inositol phosphomannosylinositol phosphoceramide D (C24) + diglyceride (1-18:1, 2-18:1)  (cytoplasm)
   Genes: IPT1 [YDR072C]

73. inositolphosphotransferase (PI (1-16:0, 2-16:1) MIPC-D (C26))
   mannosylinositol phosphorylceramide D (C26) + 1-phosphatidyl-1D-myo-inositol (1-16:0, 2-16:1) → inositol phosphomannosylinositol phosphoceramide D (C26) + diglyceride (1-16:0, 2-16:1)  (cytoplasm)
   Genes: IPT1 [YDR072C]

74. inositolphosphotransferase (PI (1-16:1, 2-16:1) MIPC-D (C26))
   mannosylinositol phosphorylceramide D (C26) + 1-phosphatidyl-1D-myo-inositol (1-16:1, 2-16:1) → inositol phosphomannosylinositol phosphoceramide D (C26) + diglyceride (1-16:1, 2-16:1)  (cytoplasm)
   Genes: IPT1 [YDR072C]

75. inositolphosphotransferase (PI (1-18:0, 2-16:1) MIPC-D (C26))
   mannosylinositol phosphorylceramide D (C26) + 1-phosphatidyl-1D-myo-inositol (1-18:0, 2-16:1) → inositol phosphomannosylinositol phosphoceramide D (C26) + diglyceride (1-18:0, 2-16:1)  (cytoplasm)
   Genes: IPT1 [YDR072C]

76. inositolphosphotransferase (PI (1-18:1, 2-16:1) MIPC-D (C26))
   mannosylinositol phosphorylceramide D (C26) + 1-phosphatidyl-1D-myo-inositol (1-18:1, 2-16:1) → inositol phosphomannosylinositol phosphoceramide D (C26) + diglyceride (1-18:1, 2-16:1)  (cytoplasm)
   Genes: IPT1 [YDR072C]

77. inositolphosphotransferase (PI (1-16:0, 2-18:1) MIPC-D (C26))
   mannosylinositol phosphorylceramide D (C26) + 1-phosphatidyl-1D-myo-inositol (1-16:0, 2-18:1) → inositol phosphomannosylinositol phosphoceramide D (C26) + diglyceride (1-16:0, 2-18:1)  (cytoplasm)
   Genes: IPT1 [YDR072C]

78. inositolphosphotransferase (PI (1-16:1, 2-18:1) MIPC-D (C26))
   mannosylinositol phosphorylceramide D (C26) + 1-phosphatidyl-1D-myo-inositol (1-16:1, 2-18:1) → inositol phosphomannosylinositol phosphoceramide D (C26) + diglyceride (1-16:1, 2-18:1)  (cytoplasm)
   Genes: IPT1 [YDR072C]

79. inositolphosphotransferase (PI (1-18:0, 2-18:1) MIPC-D (C26))
   mannosylinositol phosphorylceramide D (C26) + 1-phosphatidyl-1D-myo-inositol (1-18:0, 2-18:1) → inositol phosphomannosylinositol phosphoceramide D (C26) + diglyceride (1-18:0, 2-18:1)  (cytoplasm)
   Genes: IPT1 [YDR072C]

80. inositolphosphotransferase (PI (1-18:1, 2-18:1) MIPC-D (C26))
   mannosylinositol phosphorylceramide D (C26) + 1-phosphatidyl-1D-myo-inositol (1-18:1, 2-18:1) → inositol phosphomannosylinositol phosphoceramide D (C26) + diglyceride (1-18:1, 2-18:1)  (cytoplasm)
   Genes: IPT1 [YDR072C]

81. IPC synthase (PI (1-16:0, 2-18:1) ceramide-1 (C24))
   ceramide-1 (C24) + 1-phosphatidyl-1D-myo-inositol (1-16:0, 2-18:1) → inositol-P-ceramide A (C24) + diglyceride (1-16:0, 2-18:1)  (cytoplasm)
   Genes: KEI1 [YDR367W] and AUR1 [YKL004W]

82. IPC synthase (PI (1-18:1, 2-18:1) ceramide-2' (C26))
   ceramide-2' (C26) + 1-phosphatidyl-1D-myo-inositol (1-18:1, 2-18:1) → inositol-P-ceramide B' (C26) + diglyceride (1-18:1, 2-18:1)  (cytoplasm)
   Genes: KEI1 [YDR367W] and AUR1 [YKL004W]

83. IPC synthase (PI (1-18:1, 2-18:1) ceramide-3 (C26))
   ceramide-3 (C26) + 1-phosphatidyl-1D-myo-inositol (1-18:1, 2-18:1) → inositol-P-ceramide C (C26) + diglyceride (1-18:1, 2-18:1)  (cytoplasm)
   Genes: KEI1 [YDR367W] and AUR1 [YKL004W]

Genes: IPT1, KEI1, AUR1